One subsystem of blankName (saracardoso/Metabolic_Models), a genome-scale metabolic model of Homo sapiens: 49 reactions and 16 genes.

- LacCer pool + UDP-N-acetylglucosamine => H+ + lc3Cer + UDP in the Golgi apparatus. MAR08275 (EC 2.4.1.206), encoded by B3GNT5.
- lc3Cer + UDP-galactose => H+ + lc4Cer + UDP in the Golgi apparatus. MAR08276 (EC 2.4.1.-), encoded by B3GALT5.
- GDP-L-fucose + lc4Cer => GDP + H+ + type I H glycolipid in the Golgi apparatus. MAR08262 (EC 2.4.1.69), encoded by FUT1 or FUT2.
- type I H glycolipid + UDP-N-acetyl-D-galactosamine => H+ + type I A glycolipid + UDP in the Golgi apparatus. MAR08263, encoded by ABO.
- GDP-L-fucose + type I A glycolipid => fucacgalfucgalacglcgalgluside heparan sulfate + GDP + H+ in the Golgi apparatus. MAR08264 (EC 2.4.1.65), encoded by FUT5 or FUT6 or FUT3.
- type I H glycolipid + UDP-galactose => H+ + type I B glycolipid + UDP in the Golgi apparatus. MAR08267 (EC 2.4.1.40), encoded by ABO.
- GDP-L-fucose + type I B glycolipid => fucgalfucgalacglcgalgluside heparan sulfate + GDP + H+ in the Golgi apparatus. MAR08268 (EC 2.4.1.65), encoded by FUT5 or FUT6 or FUT3.
- GDP-L-fucose + type I H glycolipid => GDP + glycolipid + H+ in the Golgi apparatus. MAR08271 (EC 2.4.1.65), encoded by FUT5 or FUT6 or FUT3. Closed in the default model.
- GDP-L-fucose + type I H glycolipid => GDP + H+ + Leb Glycolipid in the Golgi apparatus. Fucosyltransferase 3 (Galactoside 3 (4)-L-Fucosyltransferase, Lewis Blood Group Included) 1 (EC 2.4.1.65), encoded by FUT3. PMID 12424536, 12493760, 1977660. Closed in the default model.
- CMP-N-acetylneuraminate + lc4Cer => acngalacglcgalgluside heparan sulfate + CMP + H+ in the Golgi apparatus. MAR08318 (EC 2.4.99.6), encoded by ST3GAL4 or ST3GAL3.
- acngalacglcgalgluside heparan sulfate + GDP-L-fucose => GDP + H+ + IV3Neu5Ac,III4Fuc-Lc4Cer in the Golgi apparatus. MAR08319, encoded by FUT3.
- lc3Cer + UDP-galactose => H+ + lactoneotetraosylceramide + UDP in the Golgi apparatus. MAR08277 (EC 2.4.1.-), encoded by B3GNT3.
- lactoneotetraosylceramide + UDP-N-acetylglucosamine => H+ + nLc5Cer + UDP in the Golgi apparatus. MAR08278 (EC 2.4.1.-), encoded by B3GNT2.
- nLc5Cer [Golgi apparatus] + UDP-galactose [Golgi apparatus] => H+ [Golgi apparatus] + nLc6Cer [cytosol] + UDP [Golgi apparatus]. MAR08279 (EC 2.4.1.-), encoded by B3GNT3. Closed in the default model.
- nLc5Cer + UDP-galactose => H+ + nLc6Cer + UDP in the Golgi apparatus. UDP-GlcNac:Betagal Beta-1, 3-N-Acetylglucosaminyltransferase 3, Golgi Apparatus, encoded by B3GNT3. PMID 10072769.
- GDP-L-fucose + nLc6Cer => GDP + H+ + VI2Fuc-nLc6 in the Golgi apparatus. MAR08291 (EC 2.4.1.69), encoded by FUT1 or FUT2.
- UDP-N-acetyl-D-galactosamine + VI2Fuc-nLc6 => acgalfucgalacglcgal14acglcgalgluside heparan sulfate + H+ + UDP in the Golgi apparatus. MAR08292 (EC 2.4.1.40), encoded by ABO.
- acgalfucgalacglcgal14acglcgalgluside heparan sulfate + UDP-galactose => galacgalfucgalacglcgal14acglcgalgluside heparan sulfate + H+ + UDP in the Golgi apparatus. MAR08293 (EC 2.4.1.-), encoded by B3GNT3.
- galacgalfucgalacglcgal14acglcgalgluside heparan sulfate + GDP-L-fucose => fucgalacgalfucgalacglcgal14acglcgalgluside heparan sulfate + GDP + H+ in the Golgi apparatus. MAR08294 (EC 2.4.1.69), encoded by FUT1 or FUT2.
- fucgalacgalfucgalacglcgal14acglcgalgluside heparan sulfate + UDP-N-acetyl-D-galactosamine => H+ + type IIIAb + UDP in the Golgi apparatus. MAR08295 (EC 2.4.1.40), encoded by ABO.
- UDP-galactose + VI2Fuc-nLc6 => galfucgalacglcgal14acglcgalgluside heparan sulfate + H+ + UDP in the Golgi apparatus. MAR08298 (EC 2.4.1.40), encoded by ABO.
- GDP-L-fucose + VI2Fuc-nLc6 => fucfucgalacglcgal14acglcgalgluside heparan sulfate + GDP + H+ in the Golgi apparatus. MAR08330 (EC 2.4.1.-), encoded by FUT9. Closed in the default model.
- fucfucgalacglcgal14acglcgalgluside heparan sulfate + GDP-L-fucose => fucfucfucgalacglcgal14acglcgalgluside heparan sulfate + GDP + H+ in the Golgi apparatus. MAR08331 (EC 2.4.1.-), encoded by FUT9. Closed in the default model.
- nLc6Cer + UDP-N-acetylglucosamine => H+ + nLc7Cer + UDP in the Golgi apparatus. MAR08305, encoded by B3GNT2.
- nLc7Cer + UDP-galactose => H+ + nLc8Cer + UDP in the Golgi apparatus. MAR08306 (EC 2.4.1.-), encoded by B3GNT3.
- GDP-L-fucose + nLc8Cer => fucgalacglc13galacglcgal14acglcgalgluside heparan sulfate + GDP + H+ in the Golgi apparatus. MAR08307 (EC 2.4.1.-), encoded by FUT9.
- fucgalacglc13galacglcgal14acglcgalgluside heparan sulfate + GDP-L-fucose => fucfucgalacglc13galacglcgal14acglcgalgluside heparan sulfate + GDP + H+ in the Golgi apparatus. MAR08308 (EC 2.4.1.-), encoded by FUT9.
- fucfucgalacglc13galacglcgal14acglcgalgluside heparan sulfate + GDP-L-fucose => fucfucfucgalacglc13galacglcgal14acglcgalgluside heparan sulfate + GDP + H+ in the Golgi apparatus. MAR08309 (EC 2.4.1.-), encoded by FUT9.
- nLc6Cer + UDP-N-acetylglucosamine => G00077 + H+ + UDP in the Golgi apparatus. MAR08316 (EC 2.4.1.150), encoded by GCNT2.
- G00077 [Golgi apparatus] + UDP-galactose [Golgi apparatus] => H+ [cytosol] + iso-nLc8Cer [cytosol] + UDP [Golgi apparatus]. MAR08317 (EC 2.4.1.-), encoded by B3GNT3. Closed in the default model.
- G00077 + UDP-galactose => H+ + UDP + I-Antigen in the Golgi apparatus. UDP-GlcNac:Betagal Beta-1, 3-N-Acetylglucosaminyltransferase 3, Golgi Apparatus, encoded by B3GNT3. PMID 10072769.
- 2 GDP-L-fucose + I-Antigen => fucfucgalacglcgalacglcgal14acglcgalgluside heparan sulfate + 2 GDP + 2 H+ in the Golgi apparatus. Galactoside 2-Alpha-L-Fucosyltransferase 1 (EC 2.4.1.69), encoded by FUT1. PMID 2118655.
- fucfucgalacglcgalacglcgal14acglcgalgluside heparan sulfate + 2 UDP-galactose => galgalfucfucgalacglcgalacglcgal14acglcgalgluside heparan sulfate + 2 H+ + 2 UDP in the Golgi apparatus. MAR08302 (EC 2.4.1.40), encoded by ABO.
- GDP-L-fucose + nLc6Cer => GDP + H+ + V3Fuc-nLc6Cer in the Golgi apparatus. MAR08332 (EC 2.4.1.-), encoded by FUT9. Closed in the default model.
- GDP-L-fucose + V3Fuc-nLc6Cer => fucfuc132galacglcgal14acglcgalgluside heparan sulfate + GDP + H+ in the Golgi apparatus. MAR08333 (EC 2.4.1.-), encoded by FUT9. Closed in the default model.
- GDP-L-fucose + nLc6Cer => GDP + H+ + III3Fuc-nLc6Cer in the Golgi apparatus. MAR08334 (EC 2.4.1.-), encoded by FUT9. Closed in the default model.
- CMP-N-acetylneuraminate + nLc6Cer => CMP + H+ + VI3NeuAc-nLc6Cer in the Golgi apparatus. MAR08337 (EC 2.4.99.10), encoded by ST3GAL6. Closed in the default model.
- GDP-L-fucose + lactoneotetraosylceramide => GDP + H+ + type II H glycolipid in the Golgi apparatus. MAR08280 (EC 2.4.1.69), encoded by FUT1 or FUT2.
- type II H glycolipid + UDP-galactose => galfuc12gal14acglcgalgluside heparan sulfate + H+ + UDP in the Golgi apparatus. MAR08281 (EC 2.4.1.40), encoded by ABO.
- type II H glycolipid + UDP-N-acetyl-D-galactosamine => acgalfuc12gal14acglcgalgluside heparan sulfate + H+ + UDP in the Golgi apparatus. MAR08284 (EC 2.4.1.40), encoded by ABO.
- acgalfuc12gal14acglcgalgluside heparan sulfate + UDP-galactose => galacgalfuc12gal14acglcgalgluside heparan sulfate + H+ + UDP in the Golgi apparatus. MAR08285 (EC 2.4.1.-), encoded by B3GNT3.
- galacgalfuc12gal14acglcgalgluside heparan sulfate + GDP-L-fucose => GDP + H+ + type III H glycolipid in the Golgi apparatus. MAR08286 (EC 2.4.1.69), encoded by FUT1 or FUT2.
- type III H glycolipid + UDP-N-acetyl-D-galactosamine => H+ + type III A glycolipid + UDP in the Golgi apparatus. MAR08288 (EC 2.4.1.40), encoded by ABO.
- GDP-L-fucose + type II H glycolipid => GDP + glycolipid + H+ in the Golgi apparatus. MAR08287 (EC 2.4.1.-), encoded by FUT9. Closed in the default model.
- GDP-L-fucose + type II H glycolipid => GDP + H+ + Ley Glycolipid in the Golgi apparatus. Alpha- (1, 3)-Fucosyltransferase (EC 2.4.1.152), encoded by FUT9. PMID 10386598. Closed in the default model.
- GDP-L-fucose + lactoneotetraosylceramide => GDP + H+ + lacto-N-fucopentaosyl-III-ceramide in the Golgi apparatus. MAR08322 (EC 2.4.1.-), encoded by FUT9. Closed in the default model.
- CMP-N-acetylneuraminate + lactoneotetraosylceramide => CMP + H+ + sialyl-3-paragloboside in the Golgi apparatus. MAR08325 (EC 2.4.99.10), encoded by ST3GAL6. Closed in the default model.
- GDP-L-fucose + sialyl-3-paragloboside => GDP + H+ + IV3NeuAc,III3Fuc-nLc4Cer in the Golgi apparatus. MAR08326 (EC 2.4.1.-), encoded by FUT9. Closed in the default model.
- CMP-N-acetylneuraminate + sialyl-3-paragloboside => 3,8-LD1 + CMP + H+ in the Golgi apparatus. MAR08327 (EC 2.4.99.-), encoded by ST8SIA5. Closed in the default model.

Subsystem: Blood group biosynthesis